Selenoamino acid metabolism in Lactococcus garvieae IPLA 31405
Subsystem of AGORA2 Lactococcus garvieae IPLA 31405, a genome-scale metabolic model of Lactococcus garvieae IPLA 31405, version 2.01. It holds 3 reactions and 3 genes.
Reactions are grouped by the subsystem they have in other AGORA2 strains.

reaction | equation | compartment | EC | gene rule | PMID
HMR_7137: Cystathionine Gamma-Lyase | H2O + selenomethionine <-> 2-Oxobutanoate + Methaneselenol + Ammonium | cytoplasm | 4.4.1.1 | 1181234.4.1245.peg | -
SEAHCYSHYD: Se-Adenosylselenohomocysteine Hydrolase | H2O + Se-Adenosylselenohomocysteine -> Adenosine + Selenohomocysteine | cytoplasm | 3.3.1.1 | WP_004258073.1 | -
SELCYSS: selenocysteine synthase | Selenophosphate + L-Seryl-tRNA(Sec) -> H+ + phosphate + L-Selenocysteinyl-tRNA(Sec) | cytoplasm | 2.9.1.1 | Y7C_RS07905 | -

Genes: 1181234.4.1245.peg, WP_004258073.1, Y7C_RS07905